De Novo Triacylglycerol Biosynthesis TG(14:0/15:0/18:2(9Z,12Z)) (SMP0016236, PW017111)

Organism: Homo sapiens
Category: Metabolic

Description
A triglyceride (TG, triacylglycerol, TAG, or triacylglyceride) is an ester derived from glycerol and three fatty acids. Triglycerides are the main constituents of body fat in humans and other animals, as well as vegetable fat. They are also present in the blood to enable the bidirectional transference of adipose fat and blood glucose from the liver, and are a major component of human skin oils. (Wikipedia) De novo biosynthesis of triglycerides is also known as the phosphatidic acid pathway, and it is mainly associated with the liver and adipose tissue. All membrane-localized enzymes are coloured dark green in the image. First, dihydroxyacetone phosphate (or glycerone phosphate) from glycolysis is used by the cytosolic enzyme glycerol-3-phosphate dehydrogenase [NAD(+)] to synthesize sn-glycerol 3-phosphate. Second, the mitochondrial outer membrane enzyme glycerol-3-phosphate acyltransferase esterifies an acyl-group to the sn-1 position of sn-glycerol 3-phosphate to form 1-acyl-sn-glycerol 3-phosphate (lysophosphatidic acid or LPA). The next three steps are localized to the endoplasmic reticulum membrane. The enzyme 1-acyl-sn-glycerol-3-phosphate acyltransferase converts LPA into phosphatidic acid (1,2-diacyl-sn-glycerol 3-phosphate) by esterifying an acyl-group to the sn-2 position of the glycerol backbone. Next, magnesium-dependent phosphatidate phosphatase catalyzes the conversion of phosphatidic acid into diacylglycerol. Last, the enzyme diacylglycerol O-acyltransferase synthesizes triacylglycerol from diacylglycerol and a fatty acyl-CoA.

Reactions
1. NADH + Dihydroxyacetone phosphate + Hydrogen Ion => NAD + Glycerol 3-phosphate; catalysed by Glycerol-3-phosphate dehydrogenase [NAD(+)], cytoplasmic (GPD1)
2. Tetradecanoyl-CoA + Glycerol 3-phosphate => Coenzyme A + LPA(14:0/0:0); catalysed by Glycerol-3-phosphate acyltransferase 1, mitochondrial (GPAM)
3. Pentadecanoyl-CoA + LPA(14:0/0:0) => Coenzyme A + PA(14:0/15:0); catalysed by 1-acyl-sn-glycerol-3-phosphate acyltransferase alpha (AGPAT1)
4. Water + PA(14:0/15:0) => DG(14:0/15:0/0:0) + Phosphate; catalysed by Phosphatidate phosphatase LPIN1 (LPIN1)
5. Linoleoyl-CoA + DG(14:0/15:0/0:0) => Coenzyme A + TG(14:0/15:0/18:2(9Z,12Z)); catalysed by Diacylglycerol O-acyltransferase 1 (DGAT1)

Linked pathways
Glycolysis via Dihydroxyacetone phosphate

Proteins
Glycerol-3-phosphate acyltransferase 1, mitochondrial (GPAM, Q9HCL2); Glycerol-3-phosphate dehydrogenase [NAD(+)], cytoplasmic (GPD1, P21695); 1-acyl-sn-glycerol-3-phosphate acyltransferase alpha (AGPAT1, Q99943); Diacylglycerol O-acyltransferase 1 (DGAT1, O75907); Phosphatidate phosphatase LPIN1 (LPIN1, Q14693)

Metabolites
Coenzyme A; DG(14:0/15:0/0:0); Dihydroxyacetone phosphate; Glycerol 3-phosphate; Hydrogen Ion; LPA(14:0/0:0); Linoleoyl-CoA; NAD; NADH; PA(14:0/15:0); Pentadecanoyl-CoA; Phosphate; TG(14:0/15:0/18:2(9Z,12Z)); Tetradecanoyl-CoA; Water

References
PMID 18238778, PMID 21873652, PMID 16214399, PMID 8944226, PMID 24549054, PMID 7772607, PMID 14702039, PMID 17974005